One subsystem of Plasmodium cynomolgi strain B_GCF_000321355.1.seed (wupeng1998/PEAR), a genome-scale metabolic model of Plasmodium cynomolgi strain B: 11 reactions and 10 genes.
The model file names no subsystems; reactions are grouped by the subsystem or pathway that their identifiers have in BiGG, VMH, KEGG or MetaCyc, so a group may be only a fragment of its pathway.

- NAD + L-Malate <=> NADH + Oxaloacetate + H+ in the cytosol. (S)-malate:NAD+ oxidoreductase (EC 1.1.1.299, 1.1.1.37), encoded by XP_004223760.1 or XP_004223317.1.
- H2O + Acetyl-CoA + Oxaloacetate => CoA + H+ + Citrate in the cytosol. acetyl-CoA:oxaloacetate C-acetyltransferase (thioester-hydrolysing) (EC 2.3.3.1, 2.3.3.16, 2.3.3.3), encoded by XP_004221383.1.
- Citrate <=> H2O + cis-Aconitate in the cytosol. citrate hydro-lyase (cis-aconitate-forming) (EC 4.2.1.3, 4.2.1.4), encoded by XP_004223595.1.
- Isocitrate <=> H2O + cis-Aconitate in the cytosol. isocitrate hydro-lyase (cis-aconitate-forming) (EC 4.2.1.3), encoded by XP_004223595.1.
- ATP + CoA + Succinate => ADP + Phosphate + Succinyl-CoA in the cytosol. Succinate:CoA ligase (ADP-forming) (EC 6.2.1.5), encoded by XP_004222315.1 and XP_004224344.1.
- Succinyl-CoA + Dihydrolipoamide <=> CoA + S-Succinyldihydrolipoamide in the cytosol. succinyl-CoA:enzyme N6-(dihydrolipoyl)lysine S-succinyltransferase (EC 2.3.1.61), encoded by XP_004224818.1.
- Lipoamide + 3-Carboxy-1-hydroxypropyl-ThPP <=> TPP + S-Succinyldihydrolipoamide in the cytosol. 3-Carboxy-1-hydroxypropyl-ThPP:lipoamde (EC 1.2.4.2), encoded by XP_004221134.1.
- 2-Oxoglutarate + TPP + H+ => CO2 + 3-Carboxy-1-hydroxypropyl-ThPP in the cytosol. 2-Oxoglutarate:Thiamin diphosphate 2-oxidoreductase(decarboxylating (EC 1.2.4.2), encoded by XP_004221134.1.
- L-Malate <=> H2O + Fumarate in the cytosol. (S)-malate hydro-lyase (fumarate-forming) (EC 4.2.1.2), encoded by XP_004221794.1.
- NADP + Isocitrate <=> NADPH + H+ + Oxalosuccinate in the cytosol. Isocitrate:NADP+ oxidoreductase (decarboxylating) (EC 1.1.1.42), encoded by XP_004223559.1.
- H+ + Oxalosuccinate => CO2 + 2-Oxoglutarate in the cytosol. oxalosuccinate carboxy-lyase (2-oxoglutarate-forming) (EC 1.1.1.42, 4.1.1.-), encoded by XP_004223559.1.

Subsystem: Citrate cycle (TCA cycle)